Pathway: Pyruvate metabolism - Lactococcus lactis subsp. cremoris A76
KEGG pathway llr00620
Organism: Lactococcus lactis subsp. cremoris A76 (Prokaryotes > Bacteria > Bacilli > Lactococcus)
Genes are placed on KEGG's reference pathway by orthology. The organism may not use every step.
Class: Metabolism > Carbohydrate metabolism

## Pyruvate oxidation, pyruvate => acetyl-CoA (module M00307, complete in this genome)
Step 1: Pyruvate + Thiamin diphosphate => 2-(alpha-Hydroxyethyl)thiamine diphosphate. Pyruvate + Thiamin diphosphate <=> 2-(alpha-Hydroxyethyl)thiamine diphosphate + CO2 (R00014, EC 1.2.4.1). Catalysed by pyruvate dehydrogenase E1 component subunit alpha: llh_0210; pyruvate dehydrogenase E1 component subunit beta: llh_0205.
Step 2: 2-(alpha-Hydroxyethyl)thiamine diphosphate + Enzyme N6-(lipoyl)lysine <=> [Dihydrolipoyllysine-residue acetyltransferase] S-acetyldihydrolipoyllysine + Thiamin diphosphate (R03270, EC 1.2.4.1). Catalysed by pyruvate dehydrogenase E1 component subunit alpha: llh_0210; pyruvate dehydrogenase E1 component subunit beta: llh_0205.
Step 3: [Dihydrolipoyllysine-residue acetyltransferase] S-acetyldihydrolipoyllysine <=> Acetyl-CoA + Enzyme N6-(dihydrolipoyl)lysine. Acetyl-CoA + Enzyme N6-(dihydrolipoyl)lysine <=> CoA + [Dihydrolipoyllysine-residue acetyltransferase] S-acetyldihydrolipoyllysine (R02569, EC 2.3.1.12). Catalysed by pyruvate dehydrogenase E2 component (dihydrolipoyllysine-residue acetyltransferase): llh_0200.
* Alternative to steps 1-3: Pyruvate => Acetyl-CoA. Pyruvate + CoA + NAD+ <=> Acetyl-CoA + CO2 + NADH + H+ (R00209, EC 1.2.1.104). Catalysed by pyruvate dehydrogenase E1 component subunit alpha: llh_0210; pyruvate dehydrogenase E1 component subunit beta: llh_0205; dihydrolipoyl dehydrogenase: llh_0195; pyruvate dehydrogenase E2 component (dihydrolipoyllysine-residue acetyltransferase): llh_0200. Alternatively: 2 Reduced ferredoxin + Acetyl-CoA + CO2 + 2 H+ <=> 2 Oxidized ferredoxin + Pyruvate + CoA (R01196, EC 1.2.7.1). Catalysed by pyruvate-ferredoxin/flavodoxin oxidoreductase: llh_2480. Alternatively: Pyruvate + CoA + Oxidized flavodoxin <=> Acetyl-CoA + CO2 + Reduced flavodoxin (R10866, EC 1.2.8.1). Catalysed by pyruvate-ferredoxin/flavodoxin oxidoreductase: llh_2480.
Step 4: Enzyme N6-(dihydrolipoyl)lysine <=> Enzyme N6-(lipoyl)lysine. Enzyme N6-(dihydrolipoyl)lysine + NAD+ <=> Enzyme N6-(lipoyl)lysine + NADH + H+ (R07618, EC 1.8.1.4). Catalysed by dihydrolipoyl dehydrogenase: llh_0195.

## Phosphate acetyltransferase-acetate kinase pathway, acetyl-CoA => acetate (module M00579, complete in this genome)
Step 1: Acetyl-CoA <=> Acetyl phosphate. Acetyl-CoA + Orthophosphate <=> CoA + Acetyl phosphate (R00230, EC 2.3.1.8). Catalysed by phosphate acetyltransferase: llh_4145.
Step 2: Acetyl phosphate <=> Acetate. ATP + Acetate <=> ADP + Acetyl phosphate (R00315, EC 2.7.2.1). Catalysed by acetate kinase: llh_11615, llh_11620.

## Further reactions
* Phosphoenolpyruvate => Pyruvate. ATP + Pyruvate <=> ADP + Phosphoenolpyruvate (R00200, EC 2.7.1.40). Catalysed by pyruvate kinase: llh_7315.
* Pyruvate => Acetyl phosphate. Pyruvate + Orthophosphate + Oxygen <=> Acetyl phosphate + Hydrogen peroxide + CO2 (R00207, EC 1.2.3.3). Catalysed by pyruvate oxidase: llh_11860.
* Acetyl phosphate => Acetate. Acetyl phosphate + H2O <=> Acetate + Orthophosphate (R00317, EC 3.6.1.7). Catalysed by acylphosphatase: llh_10005.
* Acetyl-CoA + Formate <=> Pyruvate. Acetyl-CoA + Formate <=> CoA + Pyruvate (R00212, EC 2.3.1.54). Catalysed by formate C-acetyltransferase: llh_9665.
* Acetyl-CoA => Acetoacetyl-CoA. 2 Acetyl-CoA <=> CoA + Acetoacetyl-CoA (R00238, EC 2.3.1.9). Catalysed by acetyl-CoA C-acetyltransferase: llh_4675.
* Pyruvate => Oxaloacetate. ATP + Pyruvate + HCO3- <=> ADP + Orthophosphate + Oxaloacetate (R00344, EC 6.4.1.1). Catalysed by pyruvate carboxylase: llh_9640.
* Acetyl-CoA => Malonyl-CoA. ATP + Acetyl-CoA + HCO3- <=> ADP + Orthophosphate + Malonyl-CoA (R00742, EC 6.4.1.2). Catalysed by acetyl-CoA carboxylase, biotin carboxylase subunit: llh_8920; acetyl-CoA carboxylase carboxyl transferase subunit alpha: llh_8910; acetyl-CoA carboxylase carboxyl transferase subunit beta: llh_8915; acetyl-CoA carboxylase biotin carboxyl carrier protein: llh_8930.
* Acetyl-CoA => alpha-Isopropylmalate. alpha-Isopropylmalate + CoA <=> Acetyl-CoA + 3-Methyl-2-oxobutanoic acid + H2O (R01213, EC 2.3.3.13). Catalysed by 2-isopropylmalate synthase: llh_6670.
* Pyruvate <=> (R)-Lactate. (R)-Lactate + Quinone <=> Pyruvate + Hydroquinone (R11591, EC 1.1.5.12). Catalysed by D-lactate dehydrogenase (quinone): llh_13730, dld2 (llh_14085).
* (R)-Lactate <=> Pyruvate. (R)-Lactate + NAD+ <=> Pyruvate + NADH + H+ (R00704, EC 1.1.1.28). Catalysed by D-lactate dehydrogenase (quinone): llh_13730, dld2.
* Phosphoenolpyruvate => Pyruvate. Nucleoside triphosphate + Pyruvate <=> NDP + Phosphoenolpyruvate (R02320, EC 2.7.1.40). Catalysed by pyruvate kinase: llh_7315.
* (S)-Malate => (S)-Lactate. (S)-Malate <=> (S)-Lactate + CO2 (R11074, EC 4.1.1.101). Catalysed by malolactic enzyme: llh_8140, llh_8145.
* (S)-Lactate <=> Pyruvate. (S)-Lactate + NAD+ <=> Pyruvate + NADH + H+ (R00703, EC 1.1.1.27). Catalysed by L-lactate dehydrogenase: llh_10480, llh_2195, llh_6230, llh_7310.
* Acetaldehyde <=> Acetyl-CoA. Acetaldehyde + CoA + NAD+ <=> Acetyl-CoA + NADH + H+ (R00228, EC 1.2.1.10). Catalysed by acetaldehyde dehydrogenase / alcohol dehydrogenase: llh_12485.
* Ethanol <=> Acetaldehyde. Ethanol + NAD+ <=> Acetaldehyde + NADH + H+ (R00754, EC 1.1.1.1). Catalysed by acetaldehyde dehydrogenase / alcohol dehydrogenase: llh_12485; alcohol dehydrogenase, propanol-preferring: llh_3100.
* (R)-S-Lactoylglutathione => (R)-Lactate. (R)-S-Lactoylglutathione + H2O <=> Glutathione + (R)-Lactate (R01736, EC 3.1.2.6). Catalysed by hydroxyacylglutathione hydrolase: llh_10325.
* Methylglyoxal <=> (S)-Lactaldehyde. (S)-Lactaldehyde + NADP+ <=> Methylglyoxal + NADPH + H+ (R02260, EC 1.1.1.283). Catalysed by methylglyoxal/glyoxal reductase: llh_1960.
* (R)-S-Lactoylglutathione <=> Methylglyoxal. (R)-S-Lactoylglutathione <=> Glutathione + Methylglyoxal (R02530, EC 4.4.1.5). Catalysed by lactoylglutathione lyase: llh_1085.

## Modules complete in this genome
* Phosphate acetyltransferase-acetate kinase pathway, acetyl-CoA => acetate (M00579)
* Pyruvate oxidation, pyruvate => acetyl-CoA (M00307)
